MAPK signaling pathway - yeast - Cryptococcus deneoformans B-3501A
KEGG pathway cnb04011
Organism: Cryptococcus deneoformans B-3501A (Eukaryotes > Fungi > Basidiomycetes > Tremellomycetes)
The steps and any description are KEGG's general ones. This genome's genes are matched to them by orthology.
Class: Environmental Information Processing > Signal transduction

The S. cerevisiae genome encodes multiple MAP kinase orthologs. One (Fus3) mediates cellular response to peptide pheromones. Another (Kss1) permits adjustment to nutrient limiting conditions. A third (Hog1) is necessary for survival under hyperosmotic conditions. A fourth (Slt2/Mpk1) is required for repair of injuries to the cell wall. As in mammalian cells, these pathways consist of a conserved module in which three kinases phosphorylate each other in sequence. The MAPK is phosphorylated by the MAPK/ERK kinase (MAPKK/MEK), which is itself phosphorylated by a MEK kinase (MAPKKK/MEKK).

[Interactions and regulation (reference wiring, genes placed by orthology)]
* CNBA5210 [CSNK1] inhibits CNBD0590 [STE3]/CNBB1500 [STE3] by phosphorylation.
* CNBL0210 [NEDD4] inhibits CNBD0590 [STE3]/CNBB1500 [STE3] by ubiquitination.
* CNBH3380 [RGA1_2] inhibits CNBF4550 [CDC42]/CNBL0140 [CDC42].
* CNBF4550 [CDC42]/CNBL0140 [CDC42] activates the complex of CNBF4570 [PAK1] + CNBD0600 [CLA4] and CNBJ1070 [BNI1].
* CNBK1960 [BEM1] binds CNBF4550 [CDC42]/CNBL0140 [CDC42], the complex of CNBF4570 [PAK1] + CNBD0600 [CLA4] and CNBH3660 [CDC24].
* CNBH3660 [CDC24] activates CNBF4550 [CDC42]/CNBL0140 [CDC42].
* CNBF4570 [PAK1] activates CNBD0630 [STE11] by phosphorylation.
* CNBD0630 [STE11] activates CNBC4890 [STE7] by phosphorylation.
* CNBC4890 [STE7] activates CNBE0270 [ERK]/CNBE0440 [ERK] by phosphorylation.
* CNBE0270 [ERK]/CNBE0440 [ERK] activates CNBJ1070 [BNI1] and CNBD0580 [STE12] by phosphorylation.
* CNBD0580 [STE12] binds CNBN0050 [MCM1].
* CNBC1380 [STE50] binds CNBD0630 [STE11].
* CNBI2170 [PTP2_3] inhibits CNBE0270 [ERK]/CNBE0440 [ERK] by dephosphorylation.
* CNBD1600 [MSG5] inhibits CNBE0270 [ERK]/CNBE0440 [ERK] by dephosphorylation.
* The complex of CNBL0880 [GNG] + CNBD2480 [GNB1] activates the complex of CNBF4570 [PAK1] + CNBD0600 [CLA4].
* CNBC1920 [PDPK1] activates CNBC3910 [PRKCA] by phosphorylation.
* CNBC3910 [PRKCA] activates CNBJ1620 [BCK1] by phosphorylation.
* CNBJ1620 [BCK1] activates CNBE1890 [MKK1_2] by phosphorylation.
* CNBE1890 [MKK1_2] activates CNBH0400 [MAPK7] by phosphorylation.
* CNBH0400 [MAPK7] activates CNBB0920 [RLM1] by phosphorylation.
* CNBH0400 [MAPK7] activates CNBE3080 [PAF1].
* CNBH0400 [MAPK7] indirectly inhibits CNBC6390 [MIH1].
* CNBC6390 [MIH1] activates the complex of CNBC5500 [CDC28] + CNBJ3340 [CLB2] by dephosphorylation.
* CNBE3080 [PAF1] induces expression of CNBN2360 [1,3-beta-glucan synthase].
* CNBB0920 [RLM1] induces expression of CNBN2360 [1,3-beta-glucan synthase].
* CNBI2170 [PTP2_3] inhibits CNBH0400 [MAPK7] by dephosphorylation.
* CNBD1600 [MSG5] inhibits CNBH0400 [MAPK7] by dephosphorylation.
* CNBH4090 [ROM1_2]/CNBB3940 [ROM1_2] activates CNBG2140 [RHOA].
* CNBG2140 [RHOA] activates CNBC3910 [PRKCA] and CNBJ1070 [BNI1].
* CNBG1510 [SAC7] inhibits CNBG2140 [RHOA].
* CNBK2460 [SPA2] activates CNBE1890 [MKK1_2] and CNBH0400 [MAPK7].
* CNBL1490 [SHO1] activates CNBF4550 [CDC42]/CNBL0140 [CDC42].
* CNBL1490 [SHO1] binds CNBD0630 [STE11], CNBC1380 [STE50] and CNBA7290 [PBS2].
* CNBF4550 [CDC42]/CNBL0140 [CDC42] activates the complex of CNBD0600 [CLA4] + CNBF4570 [PAK1].
* CNBF4550 [CDC42]/CNBL0140 [CDC42] binds CNBC1380 [STE50].
* The complex of CNBD0600 [CLA4] + CNBF4570 [PAK1] activates CNBD0630 [STE11] by phosphorylation.
* CNBD0630 [STE11] activates CNBA7290 [PBS2] by phosphorylation.
* CNBA7290 [PBS2] activates CNBC0610 [P38] by phosphorylation.
* CNBC0610 [P38] inhibits CNBB0100 [SKO1] and the complex of CNBK1910 [HSL1] + CNBC2710 [PRMT5] by phosphorylation.
* CNBB0100 [SKO1] activates the complex of CNBK1120 [SSN6] + CNBE3820 [TUP1].
* The complex of CNBK1910 [HSL1] + CNBC2710 [PRMT5] inhibits CNBG0770 [SWE1]/CNBG2640 [SWE1].
* CNBG0770 [SWE1]/CNBG2640 [SWE1] inhibits the complex of CNBC5500 [CDC28] + CNBJ3340 [CLB2] by phosphorylation.
* CNBN0470 [OPY2] binds CNBC1380 [STE50].
* CNBM1390 [YPD1] inhibits CNBB2610 [SSK1] by phosphorylation.
* CNBB2610 [SSK1] activates CNBI1260 [SSK2] by phosphorylation.
* CNBI1260 [SSK2] activates CNBA7290 [PBS2] by phosphorylation.
* CNBA4640 [PTC1] inhibits CNBC0610 [P38] by dephosphorylation.
* CNBI2170 [PTP2_3] inhibits CNBC0610 [P38] by dephosphorylation.
* CNBL1490 [SHO1] activates CNBH3660 [CDC24].
* CNBF4550 [CDC42]/CNBL0140 [CDC42] activates CNBF4570 [PAK1] and CNBI2830 [YWHAE].
* CNBI2830 [YWHAE] activates CNBF4570 [PAK1].
* CNBC1380 [STE50] activates CNBD0630 [STE11].
* CNBN0470 [OPY2] activates CNBC1380 [STE50].

[Genes]
* CNBD0590: hypothetical protein [K04627]
* CNBB1500: hypothetical protein [K04627]
* CNBA5210: hypothetical protein [K02218; EC 2.7.11.1]
* CNBL0210: hypothetical protein [K10591; EC 2.3.2.26]
* CNBD2480: hypothetical protein [K04536]
* CNBL0880: hypothetical protein [K07973]
* CNBA1110: hypothetical protein [K19838]
* CNBH3660: hypothetical protein [K11236]
* CNBF4550: hypothetical protein [K04393]
* CNBL0140: hypothetical protein [K04393]
* CNBH3380: hypothetical protein [K19839]
* CNBK1960: hypothetical protein [K11237]
* CNBF4570: hypothetical protein [K04409; EC 2.7.11.1]
* CNBD0600: hypothetical protein [K19833; EC 2.7.11.1]
* CNBJ1070: hypothetical protein [K11238]
* CNBD0630: hypothetical protein [K11228; EC 2.7.11.25]
* CNBC1380: hypothetical protein [K19841]
* CNBC4890: hypothetical protein [K11226; EC 2.7.12.2]
* CNBE0270: hypothetical protein [K04371; EC 2.7.11.24]
* CNBE0440: hypothetical protein [K04371; EC 2.7.11.24]
* CNBI2170: hypothetical protein [K19806; EC 3.1.3.48]
* CNBD1600: hypothetical protein [K11240; EC 3.1.3.48]
* CNBD0580: hypothetical protein [K11215]
* CNBN0050: hypothetical protein [K12412]
* CNBC5500: hypothetical protein [K04563; EC 2.7.11.22]
* CNBH4090: hypothetical protein [K19842]
* CNBB3940: hypothetical protein [K19842]
* CNBH2020: hypothetical protein [K00888; EC 2.7.1.67]
* CNBA3560: hypothetical protein [K00889; EC 2.7.1.68]
* CNBG2140: hypothetical protein [K04513]
* CNBG1510: hypothetical protein [K19845]
* CNBC3910: hypothetical protein [K02677; EC 2.7.11.13]
* CNBC1920: hypothetical protein [K06276; EC 2.7.11.1]
* CNBJ1620: hypothetical protein [K11229; EC 2.7.11.25]
* CNBE1890: hypothetical protein [K08294; EC 2.7.12.2]
* CNBK2460: hypothetical protein [K19846]
* CNBH0400: hypothetical protein [K04464; EC 2.7.11.24]
* CNBB0920: hypothetical protein [K09265]
* CNBN2360: hypothetical protein [K00706; EC 2.4.1.34]
* CNBE3080: hypothetical protein [K15174]
* CNBC6390: hypothetical protein [K02555; EC 3.1.3.48]
* CNBJ3340: hypothetical protein [K23469]
* CNBL1490: hypothetical protein [K11246]
* CNBN0470: hypothetical protein [K19850]
* CNBM1390: hypothetical protein [K11232]
* CNBB2610: hypothetical protein [K11233]
* CNBI1260: hypothetical protein [K11230; EC 2.7.11.25]
* CNBA7290: hypothetical protein [K11227; EC 2.7.12.2]
* CNBC0610: hypothetical protein [K04441; EC 2.7.11.24]
* CNBA4640: hypothetical protein [K19704; EC 3.1.3.16]
* CNBA1070: hypothetical protein [K00006; EC 1.1.1.8]
* CNBC4750: hypothetical protein [K00006; EC 1.1.1.8]
* CNBA5410: hypothetical protein [K03781; EC 1.11.1.6]
* CNBI3030: hypothetical protein [K03781; EC 1.11.1.6]
* CNBI0500: hypothetical protein [K03781; EC 1.11.1.6]
* CNBI0810: hypothetical protein [K03781; EC 1.11.1.6]
* CNBB0100: hypothetical protein [K09051]
* CNBK1120: hypothetical protein [K06665]
* CNBE3820: hypothetical protein [K06666]
* CNBK1910: hypothetical protein [K02515; EC 2.7.11.-]
* CNBC2710: hypothetical protein [K02516; EC 2.1.1.320]
* CNBG0770: hypothetical protein [K03114; EC 2.7.11.1]
* CNBG2640: hypothetical protein [K03114; EC 2.7.11.1]
* CNBI2830: hypothetical protein [K06630]
